Citric acid cycle in Campylobacter coli 84 2
Subsystem of AGORA2 Campylobacter coli 84 2, a genome-scale metabolic model of Campylobacter coli 84 2, version 2.01. It holds 20 reactions and 21 genes.

reaction | equation | compartment | EC | gene rule | PMID
SUCD4: succinate dehyrdogenase | FADH2 + Ubiquinone-8 <-> FAD + Ubiquinol-8 | cytosol | 1.3.99.1 | CCO12_RS06645 and CCO12_RS06640 | -
ACONTa: aconitase (half-reaction A, Citrate hydro-lyase) | Citrate <-> cis-Aconitate + H2O | cytosol | 4.2.1.3 | CCO12_RS02150 | -
ACONTb: aconitase (half-reaction B, Isocitrate hydro-lyase) | cis-Aconitate + H2O <-> Isocitrate | cytosol | 4.2.1.3 | CCO12_RS02150 | -
ICDHy: Isocitrate Dehydrogenase (NADP) | Isocitrate + NADP+ -> 2-Oxoglutarate + CO2 + NADPH | cytosol | 1.1.1.42 | 887287.3.140_10.peg or 887287.3.140_10.peg | -
OOR2r: 2-oxoglutarate synthase (rev) | CO2 + Reduced ferredoxin + Succinyl-CoA <-> 2-Oxoglutarate + CoA + Oxidized ferredoxin + H+ | cytosol | 1.2.7.3 | 887287.3.133_17.peg or 887287.3.134_15.peg or 887287.3.135_14.peg or 887287.3.136_16.peg | -
CITL: Citrate Lyase | Citrate -> Acetate + Oxaloacetate | cytosol | 4.1.3.6 | CCO12_RS01035 | -
CS: citrate synthase | Acetyl-CoA + H2O + Oxaloacetate -> Citrate + CoA + H+ | cytosol | 2.3.3.1, 2.3.3.16, 2.3.3.3 | - | -
OAASr: Oxaloacetate synthase, reversible | Citrate + CoA + H+ <-> Acetyl-CoA + H2O + Oxaloacetate | cytosol | 2.3.3.1, 2.3.3.3, 4.1.3.7 | 887287.3.1581.peg | -
MDH: Malate Dehydrogenase | L-malate + NAD+ <-> H+ + NADH + Oxaloacetate | cytosol | 1.1.1.299, 1.1.1.37 | 887287.3.139_38.peg | -
OAACLi: ITP oxaloacetate carboxy lyase adding ITP phosphoenolpyruvate forming, irreversible | ITP(3-) + Oxaloacetate -> CO2 + IDP(3-) + Phosphoenolpyruvate | cytosol | - | CCO12_RS02085 | -
PPCK: phosphoenolpyruvate carboxykinase | ATP + Oxaloacetate -> ADP + CO2 + Phosphoenolpyruvate | cytosol | 4.1.1.49 | 887287.3.500_20.peg | -
FRD2: fumarate reductase | Fumarate + Menaquinol 8 -> Menaquinone 8 + Succinate | cytosol | 1.3.99.1 | CCO12_RS06645 or unknown genes and FOC43_RS05420 and unknown genes or (CCO12_RS06640 and CCO12_RS06645) | -
MDH3: Malate dehydrogenase (menaquinone 8 as acceptor) | L-malate + Menaquinone 8 -> Menaquinol 8 + Oxaloacetate | cytosol | 1.1.5.4 | 887287.3.315_40.peg | -
SUCD1: succinate dehydrogenase | FAD + Succinate <-> FADH2 + Fumarate | cytosol | 1.3.5.2 | (CCO12_RS06640 and unknown gene and CCO12_RS06645) or FOC43_RS05420 | -
FRD7: fumarate reductase | Fumarate + Ubiquinol-8 -> Ubiquinone-8 + Succinate | cytosol | 1.3.99.1 | - | -
SUCDi: succinate dehydrogenase (irreversible) | Ubiquinone-8 + Succinate -> Fumarate + Ubiquinol-8 | cytosol | 1.3.5.2 | - | -
FUM: Fumarase | Fumarate + H2O <-> L-malate | cytosol | 4.2.1.2 | 887287.3.595_36.peg or 887287.3.69_36.peg | -
MALFADOi: (S)-Malate:FAD oxidoreductase, irreversible | FAD + L-malate -> FADH2 + Oxaloacetate | cytosol | - | WP_002799628.1 or CCO12_RS06725 | -
MDH2: Malate dehydrogenase (ubiquinone 8 as acceptor) | L-malate + Ubiquinone-8 -> Oxaloacetate + Ubiquinol-8 | cytosol | 1.1.5.4 | 887287.3.315_40.peg | -
SUCOAS: succinyl-CoA synthetase (ADP-forming) | ATP + CoA + Succinate <-> ADP + phosphate + Succinyl-CoA | cytosol | 6.2.1.5 | 887287.3.137_20.peg or 887287.3.138_21.peg | -